28118.0 (lanl/friendlyNets): Citrate cycle (TCA cycle)
Organism: Odoribacter splanchnicus
4 reactions and 11 genes.
The model file names no subsystems; reactions are grouped by the subsystem or pathway that their identifiers have in BiGG, VMH, KEGG or MetaCyc, so a group may be only a fragment of its pathway.

1. Pyruvate:carbon-dioxide ligase (ADP-forming), EC 6.4.1.1
   ATP + Pyruvate + H2CO3 -> ADP + Phosphate + Oxaloacetate + H+  (cytosol)
   Genes: SNV35462.1 or SNV34212.1

2. (S)-malate:NAD+ oxidoreductase, EC 1.1.1.299, 1.1.1.37
   L-Malate + NAD <-> NADH + Oxaloacetate + H+  (cytosol)
   Genes: SNV44791.1

3. (S)-malate hydro-lyase (fumarate-forming), EC 4.2.1.2
   L-Malate <-> H2O + Fumarate  (cytosol)
   Genes: SNV27153.1 or SNV25265.1

4. 2-oxoglutarate:ferredoxin oxidoreductase (decarboxylating), EC 1.2.7.3
   CoA + 2-Oxoglutarate + 2 Oxidizedferredoxin -> CO2 + H+ + Succinyl-CoA + 2 Reducedferredoxin  (cytosol)
   Genes: SNV38997.1 or SNV44239.1 or SNV44262.1 or SNV44247.1 or SNV38992.1 or SNV38997.1 or SNV44255.1

Genes: SNV35462.1, SNV34212.1, SNV44791.1, SNV27153.1, SNV25265.1, SNV38997.1, SNV44239.1, SNV44262.1, SNV44247.1, SNV38992.1, SNV44255.1